mixed acid fermentation in Haemophilus haemolyticus
Subsystem of Generated by homology with MetaCyc database (JunGeng/Microbiota-D3), a genome-scale metabolic model of Haemophilus haemolyticus. It holds 9 reactions and 19 genes.

reaction | equation | compartment | EC | gene rule | PMID
fumarase;fumarate hydratase;fumarase C;fumarase A;fumarase B | (S)-malate ⇌ fumarate + H2O | system | 4.2.1.2 | WP_005645450.1 | -
fumarate reductase | fumarate + MQH2 ⇌ Menaquinones + succinate | system | 1.3.5.4 | WP_005645925.1 or WP_005645965.1 or WP_005645977.1 or WP_005646000.1 | -
formate hydrogenlyase complex | formate + H+ → CO2 + H2 | system | - | WP_005626073.1 or DQN30_RS08270 or WP_005631964.1 or WP_005645429.1 or WP_005645435.1 or WP_005645455.1 or WP_080565539.1 | -
acetate kinase | acetate + ATP ⇌ acetyl phosphate + ADP | system | 2.7.2.1 | WP_005644554.1 or WP_005646616.1 | -
phosphate acetyltransferase;phosphotransacetylase | acetyl-CoA + phosphate ⇌ acetyl phosphate + coenzyme A | system | 2.3.1.8 | WP_005646602.1 | -
pyruvate kinase | ADP + phosphoenolpyruvate + H+ → ATP + pyruvate | system | 2.7.1.40 | WP_032826498.1 | -
D-lactate dehydrogenase | NADH + H+ + pyruvate → (R)-lactate + NAD+ | system | 1.1.1.28 | WP_005646086.1 | -
phosphoenolpyruvate carboxylase | hydrogencarbonate + phosphoenolpyruvate → oxaloacetate + phosphate | system | 4.1.1.31 | WP_005644691.1 | -
malate dehydrogenase;malate dehydrogenase (NAD-linked);malate dehydrogenase (NAD) | (S)-malate + NAD+ ⇌ NADH + oxaloacetate + H+ | system | 1.1.1.37 | WP_005646648.1 | -